biotin biosynthesis I in Gordonibacter sp. An232A
Subsystem of 1965593.0 (lanl/friendlyNets), a genome-scale metabolic model of Gordonibacter sp. An232A. It holds 9 reactions and 4 genes.
The model file names no subsystems; reactions are grouped by the subsystem or pathway that their identifiers have in BiGG, VMH, KEGG or MetaCyc, so a group may be only a fragment of its pathway.

- S-Adenosyl-L-methionine + Malonyl-acyl-carrierprotein- → S-Adenosyl-homocysteine + Malonyl-acp-methyl-ester in the cytosol. rxn41452_c0 (EC 2.1.1.197), no gene assigned.
- Malonyl-acp-methyl-ester + Malonyl-acyl-carrierprotein- ⇌ CO2 + ACP + 3-Ketoglutaryl-ACP-methyl-ester in the cytosol. 3-oxo-glutaryl-[acp] methyl ester synthase, encoded by WP_114602173.1.
- 3-Ketoglutaryl-ACP-methyl-ester + NADPH + H+ ⇌ 3-Hydroxyglutaryl-ACP-methyl-ester + NADP in the cytosol. 3-oxo-glutaryl-[acp] methyl ester reductase (EC 1.1.1.100), encoded by WP_114602172.1.
- 3-Hydroxyglutaryl-ACP-methyl-ester → Enoylglutaryl-ACP-methyl-esters + H2O in the cytosol. RXN-11477 (EC 4.2.1.59), encoded by WP_114602174.1.
- NADPH + H+ + Enoylglutaryl-ACP-methyl-esters → Glutaryl-ACP-methyl-esters + NADP in the cytosol. RXN-11478 (EC 1.3.1.10), no gene assigned.
- Malonyl-acyl-carrierprotein- + Glutaryl-ACP-methyl-esters → CO2 + ACP + 3-Ketopimeloyl-ACP-methyl-esters in the cytosol. RXN-11479 (EC 2.3.1.41), no gene assigned.
- 3-Ketopimeloyl-ACP-methyl-esters + NADPH + H+ ⇌ NADP + 3-hydroxypimeloyl-ACP-methyl-esters in the cytosol. 3-oxo-pimeloyl-[acp] methyl ester reductase (EC 1.1.1.100), encoded by WP_114601175.1 or WP_114602172.1.
- 3-hydroxypimeloyl-ACP-methyl-esters → Enoylpimeloyl-ACP-methyl-esters + H2O in the cytosol. RXN-11481 (EC 4.2.1.59), encoded by WP_114602174.1.
- NADPH + H+ + Enoylpimeloyl-ACP-methyl-esters → NADP + O-[S-(6-methoxycarbonylhexanoyl)pantetheine-4'-phosphoryl]-L-serine(1-) residue in the cytosol. RXN-11482 (EC 1.3.1.10), no gene assigned.

Genes: WP_114602172.1, WP_114602174.1, WP_114602173.1, WP_114601175.1